Generated by homology with MetaCyc database (JunGeng/Microbiota-D3): TCA cycle VII (acetate-producers)
Organism: Bifidobacterium pseudocatenulatum DSM 20438 = JCM 1200 = LMG 10505
5 reactions and 4 genes.

reaction | equation | compartment | EC | gene rule | PMID
CITSYN-RXN: citrate synthase | acetyl-CoA + oxaloacetate + H2O => citrate + CoA + H+ | system | 2.3.3.16, 2.3.3.1 | BBPC_RS02520 | -
ACONITATEDEHYDR-RXN: citrate hydro-lyase;citrate dehydratase;citrate hydro-lyase (cis-aconitate-forming);aconitase;aconitate hydratase;Cytoplasmic aconitate hydratase | citrate <=> cis-aconitate + H2O | system | - | acnA | -
ACONITATEHYDR-RXN: D-threo-isocitrate hydro-lyase (cis-aconitate-forming);aconitate hydratase;aconitase | cis-aconitate + H2O <=> D-threo-isocitrate | system | - | acnA | -
ISOCITDEH-RXN: isocitrate dehydrogenase;NADP-dependent isocitrate dehydrogenase;NADP+-dependent isocitrate dehydrogenase | NADP+ + D-threo-isocitrate <=> 2-oxoglutarate + CO2 + NADPH | system | 1.1.1.42 | BBPC_RS04500 | -
RXN-14971: succinate dehydrogenase (quinone) | ETR-Quinones + succinate => ETR-Quinols + fumarate | system | 1.3.5.1 | BBPC_RS03365 | -